Fatty acid biosynthesis in Lacticaseibacillus paracasei
Subsystem of Lactobacillus paracasei strain 1316.rep2_LPAR (Tjmoutinho/Lactobacillus), a genome-scale metabolic model of Lacticaseibacillus paracasei. It holds 12 reactions and 5 genes.
The model file names no subsystems; reactions are grouped by the subsystem or pathway that their identifiers have in BiGG, VMH, KEGG or MetaCyc, so a group may be only a fragment of its pathway.

1. [Acyl-carrier-protein] acetyltransferase (rxn05458_c)
   CoA + H+ + hexadecanoyl-acp ⇌ Palmitoyl-CoA + ACP  (cytosol)
   Genes: 1597_._18_._peg_._1524

2. Malonyl-CoA:[acyl-carrier-protein] S-malonyltransferase (rxn05465_c), EC 2.3.1.39, 2.3.1.85, 2.3.1.86
   H+ + Malonyl-CoA + ACP ⇌ CoA + Malonyl-acyl-carrierprotein-  (cytosol)
   Genes: 1597_._18_._peg_._1524

3. butyryl-[acyl-carrier protein]:malonyl-[acyl-carrier-protein] C-acyltransferase (decarboxylating) (rxn05346_c), EC 2.3.1.179, 2.3.1.180, 2.3.1.41
   Butyryl-ACP + Malonyl-acyl-carrierprotein- → CO2 + 3-Oxohexanoyl-[acp] + ACP  (cytosol)
   Genes: 1597_._18_._peg_._1522 and 1597_._18_._peg_._1527

4. acetyl-CoA:[acyl-carrier-protein] S-acetyltransferase (rxn05349_c), EC 2.3.1.179, 2.3.1.180, 2.3.1.38
   Acetyl-CoA + ACP ⇌ CoA + Acetyl-ACP  (cytosol)
   Genes: 1597_._18_._peg_._1522 and 1597_._18_._peg_._1527

5. Acyl-[acyl-carrier-protein]:malonyl-[acyl-carrier-protein] C-acyltransferase (decarboxylating) (rxn05347_c), EC 2.3.1.179, 2.3.1.180, 2.3.1.41
   Malonyl-acyl-carrierprotein- + Acetyl-ACP → CO2 + Acetoacetyl-ACP + ACP  (cytosol)
   Genes: 1597_._18_._peg_._1522 and 1597_._18_._peg_._1527

6. hexanoyl-[acyl-carrier protein]:malonyl-[acyl-carrier-protein] C-acyltransferase (decarboxylating) (rxn05350_c), EC 2.3.1.179, 2.3.1.180, 2.3.1.41
   H+ + Hexanoyl-ACP + Malonyl-acyl-carrierprotein- → CO2 + 3-oxooctanoyl-acp + ACP  (cytosol)
   Genes: 1597_._18_._peg_._1522 and 1597_._18_._peg_._1527

7. Decanoyl-[acyl-carrier protein]:malonyl-[acyl-carrier-protein] C-acyltransferase (decarboxylating) (rxn05348_c), EC 2.3.1.179, 2.3.1.180, 2.3.1.41
   Decanoyl-ACP + Malonyl-acyl-carrierprotein- → CO2 + 3-oxododecanoyl-acp + ACP  (cytosol)
   Genes: 1597_._18_._peg_._1522 and 1597_._18_._peg_._1527

8. dodecanoyl-[acyl-carrier-protein]:malonyl-[acyl-carrier-protein] C-acyltransferase (decarboxylating) (rxn05345_c), EC 2.3.1.179, 2.3.1.180, 2.3.1.41
   Dodecanoyl-ACP + Malonyl-acyl-carrierprotein- → CO2 + 3-oxotetradecanoyl-acp + ACP  (cytosol)
   Genes: 1597_._18_._peg_._1522 and 1597_._18_._peg_._1527

9. Tetradecanoyl-[acyl-carrier protein]:malonyl-[acyl-carrier-protein] C-acyltransferase (decarboxylating) (rxn05344_c), EC 2.3.1.179, 2.3.1.180, 2.3.1.41
   Myristoyl-ACP + Malonyl-acyl-carrierprotein- → CO2 + 3-oxohexadecanoyl-acp + ACP  (cytosol)
   Genes: 1597_._18_._peg_._1522 and 1597_._18_._peg_._1527

10. Octanoyl-[acyl-carrier protein]:malonyl-[acyl-carrier-protein] C-acyltransferase (decarboxylating) (rxn05343_c), EC 2.3.1.179, 2.3.1.180, 2.3.1.41
   Octanoyl-ACP + Malonyl-acyl-carrierprotein- → CO2 + 3-oxodecanoyl-acp + ACP  (cytosol)
   Genes: 1597_._18_._peg_._1522 and 1597_._18_._peg_._1527

11. Palmitate:CoA ligase (AMP-forming) (rxn00947_c), EC 6.2.1.3
   ATP + CoA + Palmitate → PPi + AMP + H+ + Palmitoyl-CoA  (cytosol)
   Genes: 1597_._18_._peg_._1464

12. Acetyl-CoA:carbon-dioxide ligase (ADP-forming) (rxn00533_c), EC 6.4.1.2
   ATP + Acetyl-CoA + H2CO3 ⇌ ADP + Phosphate + H+ + Malonyl-CoA  (cytosol)
   Genes: 1597_._18_._peg_._37